Fructose and mannose metabolism in Campylobacter coli 15-537360
Subsystem of 1358410.3 (emmamglass/PATHGENN), a genome-scale metabolic model of Campylobacter coli 15-537360. It holds 6 reactions and 9 genes.
The model file names no subsystems; reactions are grouped by the subsystem or pathway that their identifiers have in BiGG, VMH, KEGG or MetaCyc, so a group may be only a fragment of its pathway.
Identifiers like ccc:G157_04165 are KEGG genes, often of other species, which seem to stand in for this genome's matching genes.

- D-Allose 6-phosphate <=> Allulose 6-phosphate in the cytosol. D-Allose-6-Phosphate Aldose-Ketose-Isomerase (EC 5.3.1.-), encoded by ccc:G157_04165 or tit:Thit_0129 or pcay:FRD00_24375.
- D-Mannose1-phosphate + GTP => GDP-mannose + PPi in the cytosol. Mannose-1-Phosphate Guanylyltransferase (EC 2.7.7.13), encoded by ccc:G157_03190 or nmr:Nmar_0541.
- GDP-mannose => H2O + GDP-4-dehydro-D-rhamnose in the cytosol. GDP-D-mannose 4,6-dehydratase (EC 4.2.1.47), encoded by ccc:G157_03195.
- GDP-4-dehydro-D-rhamnose + NADPH + H+ <=> GDP-L-fucose + NADP in the cytosol. GDP-L-fucose synthase (EC 1.1.1.271), encoded by ccc:G157_03200.
- D-Mannose1-phosphate <=> D-mannose-6-phosphate in the cytosol. D-Mannose 6-phosphate 1,6-phosphomutase (EC 5.4.2.8), encoded by ccq:N149_1368.
- D-fructose-1-phosphate <=> D-Glyceraldehyde + Glycerone-phosphate in the cytosol. D-Fructose 1-phosphate D-glyceraldehyde-3-phosphate-lyase (EC 4.1.2.13), encoded by ccc:G157_02530.

Genes: ccc:G157_04165, tit:Thit_0129, pcay:FRD00_24375, ccc:G157_03190, nmr:Nmar_0541, ccc:G157_03200, ccc:G157_03195, ccq:N149_1368, ccc:G157_02530